# Biosynthesis of cofactors - Klebsiella pneumoniae subsp. pneumoniae KPNIH31 (part 1 of 2)
KEGG pathway kpy01240
Organism: Klebsiella pneumoniae subsp. pneumoniae KPNIH31 (Prokaryotes > Bacteria > Enterobacteria > Klebsiella)
Projected from a reference pathway through KEGG orthologs, so not all of it need apply to this organism.
Class: Pathway map

Heme biosynthesis, plants and bacteria, glutamate => heme (module M00121, complete in this genome):
1) L-Glutamate => L-Glutamyl-tRNA(Glu). tRNA(Glu) + L-Glutamate + ATP <=> L-Glutamyl-tRNA(Glu) + Diphosphate + AMP (R05578, EC 6.1.1.17). Catalysed by glutamyl-tRNA synthetase: gltX (KPNIH31_18500).
2) L-Glutamyl-tRNA(Glu) => (S)-4-Amino-5-oxopentanoate. L-Glutamyl-tRNA(Glu) + NADPH + H+ <=> (S)-4-Amino-5-oxopentanoate + tRNA(Glu) + NADP+ (R04109, EC 1.2.1.70). Catalysed by glutamyl-tRNA reductase: hemA (KPNIH31_15620).
3) (S)-4-Amino-5-oxopentanoate => 5-Aminolevulinate. 5-Aminolevulinate <=> (S)-4-Amino-5-oxopentanoate (R02272, EC 5.4.3.8). Catalysed by glutamate-1-semialdehyde 2,1-aminomutase: KPNIH31_03305.
4) 5-Aminolevulinate => Porphobilinogen. 2 5-Aminolevulinate <=> Porphobilinogen + 2 H2O (R00036, EC 4.2.1.24). Catalysed by porphobilinogen synthase: KPNIH31_05665.
5) Porphobilinogen => Hydroxymethylbilane. 4 Porphobilinogen + H2O <=> Hydroxymethylbilane + 4 Ammonia (R00084, EC 2.5.1.61). Catalysed by hydroxymethylbilane synthase: hemC (KPNIH31_00815).
6) Hydroxymethylbilane => Uroporphyrinogen III. Hydroxymethylbilane <=> Uroporphyrinogen III + H2O (R03165, EC 4.2.1.75). Catalysed by uroporphyrinogen-III synthase: hemD (KPNIH31_00810).
7) Uroporphyrinogen III => Coproporphyrinogen III. Uroporphyrinogen III <=> Coproporphyrinogen III + 4 CO2 (R03197, EC 4.1.1.37). Catalysed by uroporphyrinogen decarboxylase: hemE (KPNIH31_01200).
8) Coproporphyrinogen III => Protoporphyrinogen IX. Coproporphyrinogen III + Oxygen <=> Protoporphyrinogen IX + 2 CO2 + 2 H2O (R03220, EC 1.3.3.3). Catalysed by coproporphyrinogen III oxidase: KPNIH31_18665. Alternatively: Coproporphyrinogen III + 2 S-Adenosyl-L-methionine <=> Protoporphyrinogen IX + 2 CO2 + 2 L-Methionine + 2 5'-Deoxyadenosine (R06895, EC 1.3.98.3). Catalysed by oxygen-independent coproporphyrinogen III oxidase: KPNIH31_00140.
9) Protoporphyrinogen IX => Protoporphyrin. Protoporphyrinogen IX + 3 Quinone <=> Protoporphyrin + 3 Hydroquinone (R09489, EC 1.3.5.3). Catalysed by menaquinone-dependent protoporphyrinogen oxidase: hemG (KPNIH31_01025).
10) Protoporphyrin => Heme. Protoporphyrin + Fe2+ <=> Heme + 2 H+ (R00310, EC 4.98.1.1). Catalysed by protoporphyrin/coproporphyrin ferrochelatase: KPNIH31_06425.

Cobalamin biosynthesis, cobyrinate a,c-diamide => cobalamin (module M00122, complete in this genome):
1) Cob(II)yrinate a,c diamide => Adenosyl cobyrinate a,c diamide. 2 ATP + 2 Cob(II)yrinate a,c diamide + [Reduced NADPH---hemoprotein reductase] <=> 2 Triphosphate + 2 Adenosyl cobyrinate a,c diamide + [Oxidized NADPH---hemoprotein reductase] (R12184, EC 2.5.1.17). Catalysed by cob(I)alamin adenosyltransferase: KPNIH31_22475; cob(I)alamin adenosyltransferase: KPNIH31_10695.
2) Adenosyl cobyrinate a,c diamide => Adenosyl cobyrinate hexaamide. Adenosyl cobyrinate a,c diamide + 4 L-Glutamine + 4 ATP + 4 H2O <=> Adenosyl cobyrinate hexaamide + 4 L-Glutamate + 4 Orthophosphate + 4 ADP (R05225, EC 6.3.5.10). Catalysed by adenosylcobyric acid synthase: KPNIH31_20630.
3) Adenosyl cobyrinate hexaamide => Adenosyl cobinamide. ATP + Adenosyl cobyrinate hexaamide + (R)-1-Aminopropan-2-ol <=> ADP + Orthophosphate + Adenosyl cobinamide (R07302, EC 6.3.1.10). Catalysed by adenosylcobinamide-phosphate synthase: KPNIH31_20705.
4) Adenosyl cobinamide => Adenosyl cobinamide phosphate. Adenosyl cobinamide + ATP <=> Adenosyl cobinamide phosphate + ADP (R05221, EC 2.7.1.156). Catalysed by adenosylcobinamide kinase / adenosylcobinamide-phosphate guanylyltransferase: cobU (KPNIH31_20625). Alternatively: Adenosyl cobinamide + GTP <=> Adenosyl cobinamide phosphate + GDP (R06558, EC 2.7.1.156). Catalysed by adenosylcobinamide kinase / adenosylcobinamide-phosphate guanylyltransferase: cobU.
Alternative to steps 3-4: Adenosyl cobyrinate hexaamide => Adenosyl cobinamide phosphate. Adenosyl cobyrinate hexaamide + D-1-Aminopropan-2-ol O-phosphate + ATP <=> Adenosyl cobinamide phosphate + ADP + Orthophosphate (R06529, EC 6.3.1.10). Catalysed by adenosylcobinamide-phosphate synthase: KPNIH31_20705.
5) Adenosyl cobinamide phosphate => Adenosine-GDP-cobinamide. Adenosyl cobinamide phosphate + GTP <=> Adenosine-GDP-cobinamide + Diphosphate (R05222, EC 2.7.7.62). Catalysed by adenosylcobinamide kinase / adenosylcobinamide-phosphate guanylyltransferase: cobU.
6) New starting compound: Dimethylbenzimidazole => N1-(5-Phospho-alpha-D-ribosyl)-5,6-dimethylbenzimidazole. Nicotinate D-ribonucleotide + Dimethylbenzimidazole <=> Nicotinate + N1-(5-Phospho-alpha-D-ribosyl)-5,6-dimethylbenzimidazole + H+ (R04148, EC 2.4.2.21). Catalysed by nicotinate-nucleotide--dimethylbenzimidazole phosphoribosyltransferase: cobT (KPNIH31_16775), cobT (KPNIH31_20620).
7) N1-(5-Phospho-alpha-D-ribosyl)-5,6-dimethylbenzimidazole => alpha-Ribazole. N1-(5-Phospho-alpha-D-ribosyl)-5,6-dimethylbenzimidazole + H2O <=> alpha-Ribazole + Orthophosphate (R04594, EC 3.1.3.73). Catalysed by alpha-ribazole phosphatase: KPNIH31_07610.
8) Adenosine-GDP-cobinamide + alpha-Ribazole => Cobamide coenzyme. Cobamide coenzyme + GMP <=> Adenosine-GDP-cobinamide + alpha-Ribazole (R05223, EC 2.7.8.26). Catalysed by adenosylcobinamide-GDP ribazoletransferase: cobS (KPNIH31_16780).

Pimeloyl-ACP biosynthesis, BioC-BioH pathway, malonyl-ACP => pimeloyl-ACP (module M00572, complete in this genome):
1) Malonyl-[acyl-carrier protein] => Malonyl-[acp] methyl ester. S-Adenosyl-L-methionine + Malonyl-[acyl-carrier protein] <=> S-Adenosyl-L-homocysteine + Malonyl-[acp] methyl ester (R09543, EC 2.1.1.197). Catalysed by malonyl-CoA O-methyltransferase: KPNIH31_08275.
2) Malonyl-[acp] methyl ester => 3-Ketoglutaryl-[acp] methyl ester. Malonyl-[acp] methyl ester + Malonyl-[acyl-carrier protein] <=> 3-Ketoglutaryl-[acp] methyl ester + CO2 + Acyl-carrier protein (R10115, EC 2.3.1.179, 2.3.1.41). Catalysed by 3-oxoacyl-[acyl-carrier-protein] synthase I: KPNIH31_18055; 3-oxoacyl-[acyl-carrier-protein] synthase II: KPNIH31_09750, KPNIH31_13025.
3) 3-Ketoglutaryl-[acp] methyl ester => 3-Hydroxyglutaryl-[acp] methyl ester. 3-Ketoglutaryl-[acp] methyl ester + NADPH + H+ <=> 3-Hydroxyglutaryl-[acp] methyl ester + NADP+ (R10116, EC 1.1.1.100). Catalysed by 3-oxoacyl-[acyl-carrier protein] reductase: KPNIH31_02825, KPNIH31_07350, fabG (KPNIH31_09740), KPNIH31_12660.
4) 3-Hydroxyglutaryl-[acp] methyl ester => Enoylglutaryl-[acp] methyl ester. 3-Hydroxyglutaryl-[acp] methyl ester <=> Enoylglutaryl-[acp] methyl ester + H2O (R10117, EC 4.2.1.59). Catalysed by 3-hydroxyacyl-[acyl-carrier-protein] dehydratase: KPNIH31_03185.
5) Enoylglutaryl-[acp] methyl ester => Glutaryl-[acp] methyl ester. Enoylglutaryl-[acp] methyl ester + NADPH + H+ <=> Glutaryl-[acp] methyl ester + NADP+ (R10118, EC 1.3.1.10). Catalysed by enoyl-[acyl-carrier protein] reductase I: KPNIH31_10815.
6) Glutaryl-[acp] methyl ester => 3-Ketopimeloyl-[acp] methyl ester. Glutaryl-[acp] methyl ester + Malonyl-[acyl-carrier protein] <=> 3-Ketopimeloyl-[acp] methyl ester + CO2 + Acyl-carrier protein (R10119, EC 2.3.1.179, 2.3.1.41). Catalysed by 3-oxoacyl-[acyl-carrier-protein] synthase I: KPNIH31_18055; 3-oxoacyl-[acyl-carrier-protein] synthase II: KPNIH31_09750, KPNIH31_13025.
7) 3-Ketopimeloyl-[acp] methyl ester => 3-Hydroxypimeloyl-[acp] methyl ester. 3-Ketopimeloyl-[acp] methyl ester + NADPH + H+ <=> 3-Hydroxypimeloyl-[acp] methyl ester + NADP+ (R10120, EC 1.1.1.100). Catalysed by 3-oxoacyl-[acyl-carrier protein] reductase: KPNIH31_02825, KPNIH31_07350, fabG, KPNIH31_12660.
8) 3-Hydroxypimeloyl-[acp] methyl ester => Enoylpimeloyl-[acp] methyl ester. 3-Hydroxypimeloyl-[acp] methyl ester <=> Enoylpimeloyl-[acp] methyl ester + H2O (R10121, EC 4.2.1.59). Catalysed by 3-hydroxyacyl-[acyl-carrier-protein] dehydratase: KPNIH31_03185.
9) Enoylpimeloyl-[acp] methyl ester => Pimeloyl-[acyl-carrier protein] methyl ester. Enoylpimeloyl-[acp] methyl ester + NADPH + H+ <=> Pimeloyl-[acyl-carrier protein] methyl ester + NADP+ (R10122, EC 1.3.1.10). Catalysed by enoyl-[acyl-carrier protein] reductase I: KPNIH31_10815.
10) Pimeloyl-[acyl-carrier protein] methyl ester => Pimeloyl-[acyl-carrier protein]. Pimeloyl-[acyl-carrier protein] methyl ester + H2O <=> Pimeloyl-[acyl-carrier protein] + Methanol (R09725, EC 3.1.1.85). Catalysed by pimeloyl-[acyl-carrier protein] methyl ester esterase: KPNIH31_23935.

Riboflavin biosynthesis, plants and bacteria, GTP => riboflavin/FMN/FAD (module M00125, complete in this genome):
1) GTP => 2,5-Diamino-6-(5-phospho-D-ribosylamino)pyrimidin-4(3H)-one. GTP + 4 H2O <=> Formate + 2,5-Diamino-6-(5-phospho-D-ribosylamino)pyrimidin-4(3H)-one + 2 Orthophosphate (R00425, EC 3.5.4.25). Catalysed by GTP cyclohydrolase II: ribA (KPNIH31_10750).
2) 2,5-Diamino-6-(5-phospho-D-ribosylamino)pyrimidin-4(3H)-one => 5-Amino-6-(5'-phosphoribosylamino)uracil. 2,5-Diamino-6-(5-phospho-D-ribosylamino)pyrimidin-4(3H)-one + H2O <=> 5-Amino-6-(5'-phosphoribosylamino)uracil + Ammonia (R03459, EC 3.5.4.26). Catalysed by diaminohydroxyphosphoribosylaminopyrimidine deaminase / 5-amino-6-(5-phosphoribosylamino)uracil reductase: ribD (KPNIH31_05925).
3) 5-Amino-6-(5'-phosphoribosylamino)uracil => 5-Amino-6-(5'-phospho-D-ribitylamino)uracil. 5-Amino-6-(5'-phospho-D-ribitylamino)uracil + NADP+ <=> 5-Amino-6-(5'-phosphoribosylamino)uracil + NADPH + H+ (R03458, EC 1.1.1.193). Catalysed by diaminohydroxyphosphoribosylaminopyrimidine deaminase / 5-amino-6-(5-phosphoribosylamino)uracil reductase: ribD.
4) 5-Amino-6-(5'-phospho-D-ribitylamino)uracil => 5-Amino-6-(1-D-ribitylamino)uracil. 5-Amino-6-(5'-phospho-D-ribitylamino)uracil + H2O <=> 5-Amino-6-(1-D-ribitylamino)uracil + Orthophosphate (R07280, EC 3.1.3.104). Catalysed by FMN hydrolase / 5-amino-6-(5-phospho-D-ribitylamino)uracil phosphatase: KPNIH31_08670; FMN hydrolase / 5-amino-6-(5-phospho-D-ribitylamino)uracil phosphatase: KPNIH31_00855.
5) New starting compound: D-Ribulose 5-phosphate => L-3,4-Dihydroxybutan-2-one 4-phosphate. D-Ribulose 5-phosphate <=> L-3,4-Dihydroxybutan-2-one 4-phosphate + Formate (R07281, EC 4.1.99.12). Catalysed by 3,4-dihydroxy 2-butanone 4-phosphate synthase: ribB (KPNIH31_21990).
6) 5-Amino-6-(1-D-ribitylamino)uracil + L-3,4-Dihydroxybutan-2-one 4-phosphate => 6,7-Dimethyl-8-(D-ribityl)lumazine. 5-Amino-6-(1-D-ribitylamino)uracil + L-3,4-Dihydroxybutan-2-one 4-phosphate <=> 6,7-Dimethyl-8-(D-ribityl)lumazine + 2 H2O + Orthophosphate (R04457, EC 2.5.1.78). Catalysed by 6,7-dimethyl-8-ribityllumazine synthase: ribH (KPNIH31_05930).
7) 6,7-Dimethyl-8-(D-ribityl)lumazine => Riboflavin. 2 6,7-Dimethyl-8-(D-ribityl)lumazine <=> Riboflavin + 5-Amino-6-(1-D-ribitylamino)uracil (R00066, EC 2.5.1.9). Catalysed by riboflavin synthase: KPNIH31_14215.
8) Riboflavin => FMN. ATP + Riboflavin <=> ADP + FMN (R00549, EC 2.7.1.26). Catalysed by riboflavin kinase / FMN adenylyltransferase: KPNIH31_04140.
9) FMN => FAD. ATP + FMN <=> Diphosphate + FAD (R00161, EC 2.7.7.2). Catalysed by riboflavin kinase / FMN adenylyltransferase: KPNIH31_04140.

Menaquinone biosynthesis, chorismate (+ polyprenyl-PP) => menaquinol (module M00116, complete in this genome):
1) Chorismate <=> Isochorismate (R01717, EC 5.4.4.2). Catalysed by menaquinone-specific isochorismate synthase: KPNIH31_17770.
2) Isochorismate => 2-Succinyl-5-enolpyruvyl-6-hydroxy-3-cyclohexene-1-carboxylate. Isochorismate + 2-Oxoglutarate <=> 2-Succinyl-5-enolpyruvyl-6-hydroxy-3-cyclohexene-1-carboxylate + CO2 (R08165, EC 2.2.1.9). Catalysed by 2-succinyl-5-enolpyruvyl-6-hydroxy-3-cyclohexene-1-carboxylate synthase: KPNIH31_17765.
3) 2-Succinyl-5-enolpyruvyl-6-hydroxy-3-cyclohexene-1-carboxylate => (1R,6R)-6-Hydroxy-2-succinylcyclohexa-2,4-diene-1-carboxylate. 2-Succinyl-5-enolpyruvyl-6-hydroxy-3-cyclohexene-1-carboxylate <=> (1R,6R)-6-Hydroxy-2-succinylcyclohexa-2,4-diene-1-carboxylate + Pyruvate (R08166, EC 4.2.99.20). Catalysed by 2-succinyl-6-hydroxy-2,4-cyclohexadiene-1-carboxylate synthase: KPNIH31_17760.
4) (1R,6R)-6-Hydroxy-2-succinylcyclohexa-2,4-diene-1-carboxylate => 2-Succinylbenzoate. 2-Succinylbenzoate + H2O <=> (1R,6R)-6-Hydroxy-2-succinylcyclohexa-2,4-diene-1-carboxylate (R04031, EC 4.2.1.113). Catalysed by o-succinylbenzoate synthase: KPNIH31_17750.
5) 2-Succinylbenzoate => 2-Succinylbenzoyl-CoA. ATP + 2-Succinylbenzoate + CoA <=> AMP + Diphosphate + 2-Succinylbenzoyl-CoA (R04030, EC 6.2.1.26). Catalysed by o-succinylbenzoate---CoA ligase: KPNIH31_17745.
6) 2-Succinylbenzoyl-CoA => 1,4-Dihydroxy-2-naphthoyl-CoA. 2-Succinylbenzoyl-CoA <=> 1,4-Dihydroxy-2-naphthoyl-CoA + H2O (R07263, EC 4.1.3.36). Catalysed by naphthoate synthase: KPNIH31_17755.
7) 1,4-Dihydroxy-2-naphthoyl-CoA => 1,4-Dihydroxy-2-naphthoate. 1,4-Dihydroxy-2-naphthoyl-CoA + H2O <=> 1,4-Dihydroxy-2-naphthoate + CoA (R07262, EC 3.1.2.28). Catalysed by 1,4-dihydroxy-2-naphthoyl-CoA hydrolase: KPNIH31_14865.
8) 1,4-Dihydroxy-2-naphthoate + all-trans-Polyprenyl diphosphate => Demethylmenaquinol. all-trans-Polyprenyl diphosphate + 1,4-Dihydroxy-2-naphthoate <=> Demethylmenaquinol + Diphosphate + CO2 (R10757, EC 2.5.1.74). Catalysed by 1,4-dihydroxy-2-naphthoate polyprenyltransferase: KPNIH31_00405.
9) Demethylmenaquinol => Menaquinol. Demethylmenaquinol + S-Adenosyl-L-methionine <=> Menaquinol + S-Adenosyl-L-homocysteine (R09736, EC 2.1.1.163). Catalysed by demethylmenaquinone methyltransferase / 2-methoxy-6-polyprenyl-1,4-benzoquinol methylase: ubiE (KPNIH31_00945).

Ubiquinone biosynthesis, prokaryotes, chorismate (+ polyprenyl-PP) => ubiquinol (module M00117, complete in this genome):
1) Chorismate <=> 4-Hydroxybenzoate. 4-Hydroxybenzoate + Pyruvate <=> Chorismate (R01302, EC 4.1.3.40). Catalysed by chorismate lyase: ubiC (KPNIH31_01450).
2) 4-Hydroxybenzoate + all-trans-Polyprenyl diphosphate => 4-Hydroxy-3-polyprenylbenzoate. all-trans-Polyprenyl diphosphate + 4-Hydroxybenzoate <=> 4-Hydroxy-3-polyprenylbenzoate + Diphosphate (R05000, EC 2.5.1.39). Catalysed by 4-hydroxybenzoate polyprenyltransferase: ubiA (KPNIH31_01455).
3) 4-Hydroxy-3-polyprenylbenzoate => 2-Polyprenylphenol. 2-Polyprenylphenol + CO2 <=> 4-Hydroxy-3-polyprenylbenzoate (R04985, EC 4.1.1.98). Catalysed by 4-hydroxy-3-polyprenylbenzoate decarboxylase: KPNIH31_00990; flavin prenyltransferase: KPNIH31_17970, KPNIH31_20190.
4) 2-Polyprenylphenol => 2-Polyprenyl-6-hydroxyphenol. 2-Polyprenylphenol + NADPH + H+ + Oxygen <=> 2-Polyprenyl-6-hydroxyphenol + NADP+ + H2O (R08768, EC 1.14.13.240). Catalysed by 2-polyprenylphenol 6-hydroxylase: KPNIH31_21445.
5) 2-Polyprenyl-6-hydroxyphenol => 2-Polyprenyl-6-methoxyphenol. 2-Polyprenyl-6-hydroxyphenol + S-Adenosyl-L-methionine <=> 2-Polyprenyl-6-methoxyphenol + S-Adenosyl-L-homocysteine (R08769, EC 2.1.1.222). Catalysed by 2-polyprenyl-6-hydroxyphenyl methylase / 3-demethylubiquinone-9 3-methyltransferase: KPNIH31_17655.
6) 2-Polyprenyl-6-methoxyphenol => 2-Methoxy-6-all-trans-polyprenyl-1,4-benzoquinol. 2-Polyprenyl-6-methoxyphenol + Oxygen <=> 2-Methoxy-6-all-trans-polyprenyl-1,4-benzoquinol + H2O (R12658, EC 1.14.13.-). Catalysed by 2-octaprenyl-6-methoxyphenol hydroxylase: KPNIH31_21450.
7) 2-Methoxy-6-all-trans-polyprenyl-1,4-benzoquinol => 5-Methoxy-2-methyl-3-(all-trans-polyprenyl)benzene-1,4-diol. S-Adenosyl-L-methionine + 2-Methoxy-6-all-trans-polyprenyl-1,4-benzoquinol <=> S-Adenosyl-L-homocysteine + 5-Methoxy-2-methyl-3-(all-trans-polyprenyl)benzene-1,4-diol (R09737, EC 2.1.1.201). Catalysed by demethylmenaquinone methyltransferase / 2-methoxy-6-polyprenyl-1,4-benzoquinol methylase: ubiE.
8) 5-Methoxy-2-methyl-3-(all-trans-polyprenyl)benzene-1,4-diol => 3-Demethylubiquinol. 5-Methoxy-2-methyl-3-(all-trans-polyprenyl)benzene-1,4-diol + Reduced acceptor + Oxygen <=> 3-Demethylubiquinol + Acceptor + H2O (R12067, EC 1.14.99.60). Catalysed by 3-demethoxyubiquinol 3-hydroxylase: ubiF (KPNIH31_07700).
9) 3-Demethylubiquinol => Ubiquinol. S-Adenosyl-L-methionine + 3-Demethylubiquinol <=> S-Adenosyl-L-homocysteine + Ubiquinol (R12657, EC 2.1.1.64). Catalysed by 2-polyprenyl-6-hydroxyphenyl methylase / 3-demethylubiquinone-9 3-methyltransferase: KPNIH31_17655.

Tetrahydrofolate biosynthesis, GTP => THF (module M00126, complete in this genome):
1) GTP => Formamidopyrimidine nucleoside triphosphate. GTP + H2O <=> Formamidopyrimidine nucleoside triphosphate (R00428, EC 3.5.4.16). Catalysed by GTP cyclohydrolase IA: folE (KPNIH31_17395).
2) Formamidopyrimidine nucleoside triphosphate => 2,5-Diaminopyrimidine nucleoside triphosphate. Formamidopyrimidine nucleoside triphosphate + H2O <=> 2,5-Diaminopyrimidine nucleoside triphosphate + Formate (R05046, EC 3.5.4.16). Catalysed by GTP cyclohydrolase IA: folE.
3) 2,5-Diaminopyrimidine nucleoside triphosphate <=> 2,5-Diamino-6-(5'-triphosphoryl-3',4'-trihydroxy-2'-oxopentyl)-amino-4-oxopyrimidine (R05048, EC 3.5.4.16). Catalysed by GTP cyclohydrolase IA: folE.
4) 2,5-Diamino-6-(5'-triphosphoryl-3',4'-trihydroxy-2'-oxopentyl)-amino-4-oxopyrimidine => 7,8-Dihydroneopterin 3'-triphosphate. 7,8-Dihydroneopterin 3'-triphosphate + H2O <=> 2,5-Diamino-6-(5'-triphosphoryl-3',4'-trihydroxy-2'-oxopentyl)-amino-4-oxopyrimidine (R04639, EC 3.5.4.16). Catalysed by GTP cyclohydrolase IA: folE.
5) 7,8-Dihydroneopterin 3'-triphosphate => Dihydroneopterin phosphate. 7,8-Dihydroneopterin 3'-triphosphate + H2O <=> Dihydroneopterin phosphate + Diphosphate (R04638, EC 3.6.1.67). Catalysed by dihydroneopterin triphosphate diphosphatase: nudB (KPNIH31_16315).
6) Dihydroneopterin phosphate => 7,8-Dihydroneopterin. Reaction R04621. No gene is listed for this step.
Alternative to steps 5-6: 7,8-Dihydroneopterin 3'-triphosphate => 7,8-Dihydroneopterin. 7,8-Dihydroneopterin 3'-triphosphate + 3 H2O <=> 7,8-Dihydroneopterin + 3 Orthophosphate (R04620, EC 3.1.3.1). Catalysed by alkaline phosphatase: KPNIH31_05720.
7) 7,8-Dihydroneopterin => 6-(Hydroxymethyl)-7,8-dihydropterin. 7,8-Dihydroneopterin <=> Glycolaldehyde + 6-(Hydroxymethyl)-7,8-dihydropterin (R03504, EC 4.1.2.25). Catalysed by 7,8-dihydroneopterin aldolase/epimerase/oxygenase: folB (KPNIH31_22040).
8) 6-(Hydroxymethyl)-7,8-dihydropterin => 6-Hydroxymethyl-7,8-dihydropterin diphosphate. ATP + 6-(Hydroxymethyl)-7,8-dihydropterin <=> AMP + 6-Hydroxymethyl-7,8-dihydropterin diphosphate (R03503, EC 2.7.6.3). Catalysed by 2-amino-4-hydroxy-6-hydroxymethyldihydropteridine diphosphokinase: KPNIH31_03460.
9) From the product of step 7: 6-(Hydroxymethyl)-7,8-dihydropterin => Dihydropteroate. 6-(Hydroxymethyl)-7,8-dihydropterin + 4-Aminobenzoate <=> Dihydropteroate + H2O (R03066, EC 2.5.1.15). Catalysed by dihydropteroate synthase: folP (KPNIH31_22920).
10) From the product of step 8: 6-Hydroxymethyl-7,8-dihydropterin diphosphate => Dihydropteroate. 6-Hydroxymethyl-7,8-dihydropterin diphosphate + 4-Aminobenzoate <=> Diphosphate + Dihydropteroate (R03067, EC 2.5.1.15). Catalysed by dihydropteroate synthase: folP.
11) Dihydropteroate => Dihydrofolate. ATP + Dihydropteroate + L-Glutamate <=> ADP + Orthophosphate + Dihydrofolate (R02237, EC 6.3.2.12, 6.3.2.17). Catalysed by dihydrofolate synthase / folylpolyglutamate synthase: KPNIH31_18015.
12) Dihydrofolate <=> Tetrahydrofolate. Tetrahydrofolate + NAD+ <=> Dihydrofolate + NADH + H+ (R00936, EC 1.5.1.3). Catalysed by dihydrofolate reductase: folA (KPNIH31_03985). Alternatively: Tetrahydrofolate + NADP+ <=> Dihydrofolate + NADPH + H+ (R00939, EC 1.5.1.3). Catalysed by dihydrofolate reductase: folA.

Thiamine biosynthesis, prokaryotes, AIR (+ DXP/tyrosine) => TMP/TPP (module M00127, complete in this genome):
1) Sulfur-carrier protein => Adenylyl-[sulfur-carrier protein]. Sulfur-carrier protein + ATP <=> Adenylyl-[sulfur-carrier protein] + Diphosphate (R07459, EC 2.7.7.73). Catalysed by sulfur carrier protein ThiS adenylyltransferase: KPNIH31_01175.
2) Adenylyl-[sulfur-carrier protein] => Thiocarboxy-[sulfur-carrier protein]. [Enzyme]-S-sulfanylcysteine + Adenylyl-[sulfur-carrier protein] + Reduced acceptor <=> AMP + Thiocarboxy-[sulfur-carrier protein] + [Enzyme]-cysteine + Acceptor (R07461, EC 2.8.1.4). Catalysed by tRNA uracil 4-sulfurtransferase: KPNIH31_05970.
3) New starting compound: L-Tyrosine => Iminoglycine. L-Tyrosine + S-Adenosyl-L-methionine + Reduced acceptor <=> Iminoglycine + 4-Cresol + 5'-Deoxyadenosine + L-Methionine + Acceptor (R10246, EC 4.1.99.19). Catalysed by 2-iminoacetate synthase: thiH (KPNIH31_01160).
4) 1-Deoxy-D-xylulose 5-phosphate + Iminoglycine + Thiocarboxy-[sulfur-carrier protein] => 2-[(2R,5Z)-2-Carboxy-4-methylthiazol-5(2H)-ylidene]ethyl phosphate. 1-Deoxy-D-xylulose 5-phosphate + Iminoglycine + Thiocarboxy-[sulfur-carrier protein] <=> 2-[(2R,5Z)-2-Carboxy-4-methylthiazol-5(2H)-ylidene]ethyl phosphate + Sulfur-carrier protein + 2 H2O (R10247, EC 2.8.1.10). Catalysed by thiazole synthase: KPNIH31_01165.
5) 2-[(2R,5Z)-2-Carboxy-4-methylthiazol-5(2H)-ylidene]ethyl phosphate => 2-(2-Carboxy-4-methylthiazol-5-yl)ethyl phosphate. Reaction R09977. No gene is listed for this step.
6) New starting compound: Aminoimidazole ribotide => 4-Amino-2-methyl-5-(phosphooxymethyl)pyrimidine. Aminoimidazole ribotide + S-Adenosyl-L-methionine <=> 4-Amino-2-methyl-5-(phosphooxymethyl)pyrimidine + 5'-Deoxyadenosine + L-Methionine + Formate + CO (R03472, EC 4.1.99.17). Catalysed by phosphomethylpyrimidine synthase: KPNIH31_01185.
7) 4-Amino-2-methyl-5-(phosphooxymethyl)pyrimidine => 4-Amino-5-hydroxymethyl-2-methylpyrimidine diphosphate. ATP + 4-Amino-2-methyl-5-(phosphooxymethyl)pyrimidine <=> ADP + 4-Amino-5-hydroxymethyl-2-methylpyrimidine diphosphate (R04509, EC 2.7.4.7). Catalysed by hydroxymethylpyrimidine/phosphomethylpyrimidine kinase: KPNIH31_17185.
8) 4-Amino-5-hydroxymethyl-2-methylpyrimidine diphosphate + 2-(2-Carboxy-4-methylthiazol-5-yl)ethyl phosphate => Thiamin monophosphate. 4-Amino-5-hydroxymethyl-2-methylpyrimidine diphosphate + 2-(2-Carboxy-4-methylthiazol-5-yl)ethyl phosphate <=> Thiamin monophosphate + Diphosphate + CO2 (R10712, EC 2.5.1.3). Catalysed by thiamine-phosphate pyrophosphorylase: KPNIH31_01180.
9) Thiamin monophosphate => Thiamin diphosphate. ATP + Thiamin monophosphate <=> ADP + Thiamin diphosphate (R00617, EC 2.7.4.16). Catalysed by thiamine-monophosphate kinase: KPNIH31_05940.

Siroheme biosynthesis, glutamyl-tRNA => siroheme (module M00846, complete in this genome):
1) L-Glutamyl-tRNA(Glu) => (S)-4-Amino-5-oxopentanoate. Reaction R04109 (hemA), as in step 2 of module M00121.
2) (S)-4-Amino-5-oxopentanoate => 5-Aminolevulinate. Reaction R02272 (KPNIH31_03305), as in step 3 of module M00121.
3) 5-Aminolevulinate => Porphobilinogen. Reaction R00036 (KPNIH31_05665), as in step 4 of module M00121.
4) Porphobilinogen => Hydroxymethylbilane. Reaction R00084 (hemC), as in step 5 of module M00121.
5) Hydroxymethylbilane => Uroporphyrinogen III. Reaction R03165 (hemD), as in step 6 of module M00121.
6) Uroporphyrinogen III => Precorrin 2. 2 S-Adenosyl-L-methionine + Uroporphyrinogen III <=> 2 S-Adenosyl-L-homocysteine + Precorrin 2 (R03194, EC 2.1.1.107). Catalysed by uroporphyrin-III C-methyltransferase / precorrin-2 dehydrogenase / sirohydrochlorin ferrochelatase: KPNIH31_20275, cysG (KPNIH31_23790); uroporphyrin-III C-methyltransferase: KPNIH31_00805.
7) Precorrin 2 => Sirohydrochlorin. Precorrin 2 + NAD+ <=> Sirohydrochlorin + NADH + H+ (R03947, EC 1.3.1.76). Catalysed by uroporphyrin-III C-methyltransferase / precorrin-2 dehydrogenase / sirohydrochlorin ferrochelatase: KPNIH31_20275, cysG.
8) Sirohydrochlorin => Siroheme. Siroheme + 2 H+ <=> Fe2+ + Sirohydrochlorin (R02864, EC 4.99.1.4). Catalysed by uroporphyrin-III C-methyltransferase / precorrin-2 dehydrogenase / sirohydrochlorin ferrochelatase: KPNIH31_20275, cysG.

Ubiquinone biosynthesis, O2-independent, prokaryotes, chorismate (+ polyprenyl-PP) => ubiquinol (module M00989, complete in this genome):
1) Chorismate <=> 4-Hydroxybenzoate. Reaction R01302 (ubiC), as in step 1 of module M00117.
2) 4-Hydroxybenzoate + all-trans-Polyprenyl diphosphate => 4-Hydroxy-3-polyprenylbenzoate. Reaction R05000 (ubiA), as in step 2 of module M00117.
3) 4-Hydroxy-3-polyprenylbenzoate => 2-Polyprenylphenol. Reaction R04985 (KPNIH31_00990, KPNIH31_17970, KPNIH31_20190), as in step 3 of module M00117.
4) 2-Polyprenylphenol => 2-Polyprenyl-6-hydroxyphenol. 2-Polyprenylphenol + Prephenate + Acceptor <=> 2-Polyprenyl-6-hydroxyphenol + Phenylpyruvate + CO2 + Reduced acceptor (R13439, EC 1.97.1.15). Catalysed by 2-(all-trans-polyprenyl)phenol 6-hydroxylase (prephenate) UbiU: KPNIH31_22805; 2-(all-trans-polyprenyl)phenol 6-hydroxylase (prephenate) UbiV: KPNIH31_22810.
5) 2-Polyprenyl-6-hydroxyphenol => 2-Polyprenyl-6-methoxyphenol. Reaction R08769 (KPNIH31_17655), as in step 5 of module M00117.
6) 2-Polyprenyl-6-methoxyphenol => 2-Methoxy-6-all-trans-polyprenyl-1,4-benzoquinol. 2-Polyprenyl-6-methoxyphenol + Prephenate + Acceptor <=> 2-Methoxy-6-all-trans-polyprenyl-1,4-benzoquinol + Phenylpyruvate + CO2 + Reduced acceptor (R13440, EC 1.97.1.15). Catalysed by 2-(all-trans-polyprenyl)phenol 6-hydroxylase (prephenate) UbiU: KPNIH31_22805; 2-(all-trans-polyprenyl)phenol 6-hydroxylase (prephenate) UbiV: KPNIH31_22810.
7) 2-Methoxy-6-all-trans-polyprenyl-1,4-benzoquinol => 5-Methoxy-2-methyl-3-(all-trans-polyprenyl)benzene-1,4-diol. Reaction R09737 (ubiE), as in step 7 of module M00117.
8) 5-Methoxy-2-methyl-3-(all-trans-polyprenyl)benzene-1,4-diol => 3-Demethylubiquinol. 5-Methoxy-2-methyl-3-(all-trans-polyprenyl)benzene-1,4-diol + Prephenate + Acceptor <=> 3-Demethylubiquinol + Phenylpyruvate + CO2 + Reduced acceptor (R13441, EC 1.97.1.15). Catalysed by 2-(all-trans-polyprenyl)phenol 6-hydroxylase (prephenate) UbiU: KPNIH31_22805; 2-(all-trans-polyprenyl)phenol 6-hydroxylase (prephenate) UbiV: KPNIH31_22810.
9) 3-Demethylubiquinol => Ubiquinol. Reaction R12657 (KPNIH31_17655), as in step 9 of module M00117.

NAD biosynthesis, aspartate => quinolinate => NAD (module M00115, complete in this genome):
1) L-Aspartate => Iminoaspartate. L-Aspartate + Oxygen <=> Iminoaspartate + Hydrogen peroxide (R00481, EC 1.4.3.16). Catalysed by L-aspartate oxidase: KPNIH31_19265. Alternatively: L-Aspartate + NAD+ <=> Iminoaspartate + NADH + H+ (R07410, EC 1.4.1.21). Catalysed by aspartate dehydrogenase: KPNIH31_21555. Alternatively: L-Aspartate + NADP+ <=> Iminoaspartate + NADPH + H+ (R07407, EC 1.4.1.21). Catalysed by aspartate dehydrogenase: KPNIH31_21555.
